One subsystem of NP_bin_48_pep (JianfengLiu1/Biohydrogen_GEMs_iMeta), a genome-scale metabolic model of an organism or community that the file does not name: 3 reactions.
The model file names no subsystems; reactions are grouped by the subsystem or pathway that their identifiers have in BiGG, VMH, KEGG or MetaCyc, so a group may be only a fragment of its pathway.

1. Hydrogen sulfide oxidation
   Hydrogen sulfide + 2 O2 => 2 H+ + Sulfate  (cytosol)
   Genes: none (spontaneous)

2. Ammonia reversible transport (periplasm)
   Ammonium [periplasm] <=> Ammonium [cytosol]
   Genes: none (spontaneous)

3. O2 transport via diffusion (periplasm)
   O2 [periplasm] <=> O2 [cytosol]
   Genes: none (spontaneous)

Subsystem: Inorganic Ion Transport and Metabolism